Lactobacillus parabuchneri strain FAM23168 (Tjmoutinho/Lactobacillus): Geraniol degradation
Organism: Lentilactobacillus parabuchneri
4 reactions and 4 genes.
The model file names no subsystems; reactions are grouped by the subsystem or pathway that their identifiers have in BiGG, VMH, KEGG or MetaCyc, so a group may be only a fragment of its pathway.

1. rxn07875 (rxn07875_c), EC 1.2.1.-, 1.2.1.86
   H2O + NAD + Geranial <=> NADH + 2 H+ + Geranic acid  (cytosol)
   Genes: 152331_._22_._peg_._1250

2. rxn07876 (rxn07876_c), EC 1.2.1.-
   H2O + NAD + (R)-(+)-Citronellal <=> NADH + 2 H+ + Citronellate  (cytosol)
   Genes: 152331_._22_._peg_._1250

3. rxn07885 (rxn07885_c), EC 1.2.1.-
   H2O + NAD + (S)-(-)-Citronellal <=> NADH + 2 H+ + Citronellate  (cytosol)
   Genes: 152331_._22_._peg_._1250

4. 3-hydroxy-5-methylhex-4-enoyl-CoA:NAD+ oxidoreductase (rxn07883_c), EC 1.1.1.35
   NAD + 3-Hydroxy-5-methylhex-4-enoyl-CoA <=> NADH + H+ + 5-Methyl-3-oxo-4-hexenoyl-CoA  (cytosol)
   Genes: 152331_._22_._peg_._1739 or 152331_._22_._peg_._879 or 152331_._22_._peg_._989